One subsystem of AGORA2 Campylobacter jejuni subsp jejuni LMG 9872, a genome-scale metabolic model of Campylobacter jejuni subsp jejuni LMG 9872, version 2.01: 5 reactions and 5 genes.

- H2O + 1-phosphatidyl-1D-myo-inositol 3,4-bisphosphate(5-) => 1-phosphatidyl-1D-myo-inositol 3-phosphate(3-) + phosphate in the cytosol. 1-Phosphatidyl-1D-Myo-Inositol-3, 4-Bisphosphate 4-Phosphohydrolase (EC 3.1.3.66), encoded by CJE89_RS07750. Rhea 17196; KEGG R07299.
- ATP + 1D-myo-inositol 1,4,5-trisphosphate(6-) => ADP + H+ + 1D-myo-inositol 1,3,4,5-tetrakisphosphate(8-) in the cytosol. Inositol-1, 4, 5-Trisphosphate 3-Kinase, encoded by CJE89_RS03620 or WP_002933583.1. MetaNetX MNXR101564.
- H2O + 1D-myo-Inositol 3,4-bisphosphate => 1D-myo-inositol 3-phosphate(2-) + phosphate in the cytosol. Inositol-3, 4-Bisphosphate 4-Phosphatase (EC 3.1.3.66), encoded by CJE89_RS07750. MetaNetX MNXR100776.
- H2O + myo-inositol hexakisphosphate(12-) <=> myo-inositol 1,3,4,5,6-pentakisphosphate(10-) + phosphate in the cytosol. myo-Inositol-hexakisphosphate 6-phosphohydrolase, encoded by CJE89_RS02125.
- ATP + 1-phosphatidyl-1D-myo-inositol 4-phosphate(3-) <=> ADP + H+ + phosphatidylinositol 4,5-bisphosphate in the cytosol. ATP:1-phosphatidyl-1D-myo-inositol-4-phosphate 5-phosphotransferase, encoded by WP_002933955.1.

Subsystem: Inositol phosphate metabolism